Pyrimidine metabolism - Anaeromyxobacter sp. K
KEGG pathway ank00240
Organism: Anaeromyxobacter sp. K (Prokaryotes > Bacteria > Myxococcota > Anaeromyxobacter)
Projected from a reference pathway through KEGG orthologs, so not all of it need apply to this organism.
Only part of this genome's gene assignments is listed here.
Class: Metabolism > Nucleotide metabolism

Reactions
- (S)-Dihydroorotate <=> Orotate. (S)-Dihydroorotate + Fumarate <=> Orotate + Succinate (R01867, EC 1.3.98.1). Catalysed by dihydroorotate dehydrogenase (fumarate): AnaeK_0809.
- Orotate + 5-Phospho-alpha-D-ribose 1-diphosphate <=> Orotidine 5'-phosphate. Orotidine 5'-phosphate + Diphosphate <=> Orotate + 5-Phospho-alpha-D-ribose 1-diphosphate (R01870, EC 2.4.2.10). Catalysed by orotate phosphoribosyltransferase: AnaeK_3634.
- UDP => dUDP. dUDP + Thioredoxin disulfide + H2O <=> Thioredoxin + UDP (R02018, EC 1.17.4.1). Catalysed by ribonucleoside-diphosphate reductase alpha chain: AnaeK_1374, AnaeK_2247.
- dUTP => dUMP. dUTP + H2O <=> dUMP + Diphosphate (R02100, EC 3.6.1.23). Catalysed by dUTP diphosphatase: AnaeK_1168.
- dUMP => dTMP. 5,10-Methylenetetrahydrofolate + dUMP + NADPH + H+ <=> Tetrahydrofolate + dTMP + NADP+ (R06613, EC 2.1.1.148). Catalysed by thymidylate synthase (FAD): AnaeK_1199.
- UTP => CTP. ATP + UTP + Ammonia <=> ADP + Orthophosphate + CTP (R00571, EC 6.3.4.2). Catalysed by CTP synthase: AnaeK_4305.
- UTP => CTP. ATP + UTP + L-Glutamine + H2O <=> ADP + Orthophosphate + CTP + L-Glutamate (R00573, EC 6.3.4.2). Catalysed by CTP synthase: AnaeK_4305.
- Uracil => UMP. UMP + Diphosphate <=> Uracil + 5-Phospho-alpha-D-ribose 1-diphosphate (R00966, EC 2.4.2.9). Catalysed by pyrimidine operon attenuation protein / uracil phosphoribosyltransferase: AnaeK_2243.
- Uridine => UMP. ATP + Uridine <=> ADP + UMP (R00964, EC 2.7.1.48). Catalysed by uridine kinase: AnaeK_3780.
- Uracil <=> Pseudouridine 5'-phosphate. Uracil + D-Ribose 5-phosphate <=> Pseudouridine 5'-phosphate + H2O (R01055, EC 4.2.1.70). Catalysed by pseudouridylate synthase: AnaeK_2262.
- Uridine => UMP. UTP + Uridine <=> UDP + UMP (R00967). Catalysed by uridine kinase: AnaeK_3780.
- Uridine => UMP. GTP + Uridine <=> GDP + UMP (R00968, EC 2.7.1.48). Catalysed by uridine kinase: AnaeK_3780.
- Uridine => UMP. ITP + Uridine <=> IDP + UMP (R00970). Catalysed by uridine kinase: AnaeK_3780.
- Uridine <=> Uracil. Uridine + Orthophosphate <=> Uracil + alpha-D-Ribose 1-phosphate (R01876, EC 2.4.2.2). Catalysed by purine/pyrimidine-nucleoside phosphorylase: AnaeK_3522.
- Uridine => UMP. dGTP + Uridine <=> dGDP + UMP (R01880). Catalysed by uridine kinase: AnaeK_3780.
- Uridine => UMP. dTTP + Uridine <=> dTDP + UMP (R02097). Catalysed by uridine kinase: AnaeK_3780.
- Uridine => UMP. dCTP + Uridine <=> dCDP + UMP (R02327). Catalysed by uridine kinase: AnaeK_3780.
- Uridine => UMP. dUTP + Uridine <=> dUDP + UMP (R02332). Catalysed by uridine kinase: AnaeK_3780.
- Thymidine <=> Thymine + 2-Deoxy-D-ribose 1-phosphate. Thymidine + Orthophosphate <=> Thymine + 2-Deoxy-D-ribose 1-phosphate (R01570, EC 2.4.2.2). Catalysed by purine/pyrimidine-nucleoside phosphorylase: AnaeK_3522.
- dTTP => dTMP. dTTP + H2O <=> dTMP + Diphosphate (R11323, EC 3.6.1.9). Catalysed by nucleoside triphosphate diphosphatase: AnaeK_2816.
- UTP => UMP. UTP + H2O <=> UMP + Diphosphate (R00662, EC 3.6.1.9). Catalysed by nucleoside triphosphate diphosphatase: AnaeK_2816.
- CTP => CMP. CTP + H2O <=> CMP + Diphosphate (R00515, EC 3.6.1.9). Catalysed by nucleoside triphosphate diphosphatase: AnaeK_2816.
- Cytosine <=> Cytidine. Cytidine + Orthophosphate <=> Cytosine + alpha-D-Ribose 1-phosphate (R02296, EC 2.4.2.2). Catalysed by purine/pyrimidine-nucleoside phosphorylase: AnaeK_3522.
- Cytidine => CMP. ATP + Cytidine <=> ADP + CMP (R00513, EC 2.7.1.48). Catalysed by uridine kinase: AnaeK_3780.
- Cytidine => CMP. UTP + Cytidine <=> UDP + CMP (R00516). Catalysed by uridine kinase: AnaeK_3780.
- CMP <=> CDP. ATP + CMP <=> ADP + CDP (R00512, EC 2.7.4.25). Catalysed by CMP/dCMP kinase: AnaeK_2351.
- CDP => dCDP. dCDP + Thioredoxin disulfide + H2O <=> Thioredoxin + CDP (R02024, EC 1.17.4.1). Catalysed by ribonucleoside-diphosphate reductase alpha chain: AnaeK_1374, AnaeK_2247.
- dCMP => dUMP. dCMP + H2O <=> dUMP + Ammonia (R01663, EC 3.5.4.12). Catalysed by dCMP deaminase: AnaeK_2313.
- dCMP <=> dCDP. ATP + dCMP <=> ADP + dCDP (R01665, EC 2.7.4.25). Catalysed by CMP/dCMP kinase: AnaeK_2351.
- Deoxycytidine => Deoxyuridine. Deoxycytidine + H2O <=> Deoxyuridine + Ammonia (R02485, EC 3.5.4.5). Catalysed by cytidine deaminase: AnaeK_0654.
- Cytidine => CMP. GTP + Cytidine <=> GDP + CMP (R00517, EC 2.7.1.48). Catalysed by uridine kinase: AnaeK_3780.
- Cytidine => CMP. dATP + Cytidine <=> dADP + CMP (R01548). Catalysed by uridine kinase: AnaeK_3780.
- Cytidine => Uridine. Cytidine + H2O <=> Uridine + Ammonia (R01878, EC 3.5.4.5). Catalysed by cytidine deaminase: AnaeK_0654.
- Cytidine => CMP. dGTP + Cytidine <=> dGDP + CMP (R02091). Catalysed by uridine kinase: AnaeK_3780.
- Cytidine => CMP. dCTP + Cytidine <=> dCDP + CMP (R02371). Catalysed by uridine kinase: AnaeK_3780.
- Cytidine => CMP. dUTP + Cytidine <=> dUDP + CMP (R02372). Catalysed by uridine kinase: AnaeK_3780.
